# Cardiolipin Biosynthesis CL(i-12:0/a-17:0/i-19:0/18:2(9Z,11Z)) (SMP0050325, PW051233)

Organism: Homo sapiens
Category: Disease

## Summary
Cardiolipin (CL) is an important component of the inner mitochondrial membrane where it constitutes about 20% of the total lipid composition. It is essential for the optimal function of numerous enzymes that are involved in mitochondrial energy metabolism. (Wikipedia) Cardiolipin biosynthesis occurs mainly in the mitochondria, but there also exists an alternative synthesis route for CDP-diacylglycerol that takes place in the endoplasmic reticulum. This second route may supplement this pathway. All membrane-localized enzymes are coloured dark green in the image. First, dihydroxyacetone phosphate (or glycerone phosphate) from glycolysis is used by the cytosolic enzyme glycerol-3-phosphate dehydrogenase [NAD(+)] to synthesize sn-glycerol 3-phosphate. Second, the mitochondrial outer membrane enzyme glycerol-3-phosphate acyltransferase esterifies an acyl-group to the sn-1 position of sn-glycerol 3-phosphate to form 1-acyl-sn-glycerol 3-phosphate (lysophosphatidic acid or LPA). Third, the enzyme 1-acyl-sn-glycerol-3-phosphate acyltransferase converts LPA into phosphatidic acid (PA or 1,2-diacyl-sn-glycerol 3-phosphate) by esterifying an acyl-group to the sn-2 position of the glycerol backbone. PA is then transferred to the inner mitochondrial membrane to continue cardiolipin synthesis. Fourth, magnesium-dependent phosphatidate cytidylyltransferase catalyzes the conversion of PA into CDP-diacylglycerol. Fifth, CDP-diacylglycerol--glycerol-3-phosphate 3-phosphatidyltransferase synthesizes phosphatidylglycerophosphate (PGP). Sixth, phosphatidylglycerophosphatase and protein-tyrosine phosphatase dephosphorylates PGP to form phosphatidylglycerol (PG). Last, cardiolipin synthase catalyzes the synthesis of cardiolipin by transferring a phosphatidyl group from a second CDP-diacylglycerol to PG. It requires a divalent metal cation cofactor. Newly synthesized cardiolipins undergo remodeling, a process carried out by the enzyme tafazzin. A mutated tafazzin gene disrupts this post-synthetic remodeling and causes Barth syndrome (BTHS), an X-linked human disease (PMID: 16973164). BTHS patients seem to lack acyl specificity and consequently, many potential cardiolipin species can exist (PMID: 16226238).

## Proteins
Phosphatidate cytidylyltransferase 2 (CDS2, O95674); Cardiolipin synthase (CRLS1, Q9UJA2); CDP-diacylglycerol--glycerol-3-phosphate 3-phosphatidyltransferase, mitochondrial (PGS1, Q32NB8); Glycerol-3-phosphate acyltransferase 1, mitochondrial (GPAM, Q9HCL2); Glycerol-3-phosphate dehydrogenase [NAD(+)], cytoplasmic (GPD1, P21695); Phosphatidylglycerophosphatase and protein-tyrosine phosphatase 1 (PTPMT1, Q8WUK0); 1-acyl-sn-glycerol-3-phosphate acyltransferase epsilon (AGPAT5, Q9NUQ2)

## Metabolites
Anteisoheptadecanoyl-CoA; CDP-DG(i-12:0/a-17:0); CDP-DG(i-19:0/18:2(9Z,11Z)); CL(i-12:0/a-17:0/i-19:0/18:2(9Z,11Z)); Coenzyme A; Cytidine monophosphate; Cytidine triphosphate; Dihydroxyacetone phosphate; Glycerol 3-phosphate; Hydrogen Ion; Isododecanoyl-CoA; LPA(i-12:0/0:0); NAD; NADH; PA(i-12:0/a-17:0); PG(i-12:0/a-17:0); PGP(i-12:0/a-17:0); Phosphate; Pyrophosphate; Water

## Steps
1. NADH + Dihydroxyacetone phosphate + Hydrogen Ion => NAD + Glycerol 3-phosphate; catalyst: Glycerol-3-phosphate dehydrogenase [NAD(+)], cytoplasmic (GPD1)
2. Isododecanoyl-CoA + Glycerol 3-phosphate => Coenzyme A + LPA(i-12:0/0:0); catalyst: Glycerol-3-phosphate acyltransferase 1, mitochondrial (GPAM)
3. LPA(i-12:0/0:0) + Anteisoheptadecanoyl-CoA => Coenzyme A + PA(i-12:0/a-17:0); catalyst: 1-acyl-sn-glycerol-3-phosphate acyltransferase epsilon (AGPAT5)
4. Cytidine triphosphate + PA(i-12:0/a-17:0) => CDP-DG(i-12:0/a-17:0) + Pyrophosphate; catalyst: Phosphatidate cytidylyltransferase 2 (CDS2); EC 2.7.7.41
5. CDP-DG(i-12:0/a-17:0) + Glycerol 3-phosphate => Cytidine monophosphate + PGP(i-12:0/a-17:0); catalyst: CDP-diacylglycerol--glycerol-3-phosphate 3-phosphatidyltransferase, mitochondrial (PGS1); EC 2.7.8.5
6. Water + PGP(i-12:0/a-17:0) => Phosphate + PG(i-12:0/a-17:0); catalyst: Phosphatidylglycerophosphatase and protein-tyrosine phosphatase 1 (PTPMT1)
7. CDP-DG(i-19:0/18:2(9Z,11Z)) + PG(i-12:0/a-17:0) => Cytidine monophosphate + CL(i-12:0/a-17:0/i-19:0/18:2(9Z,11Z)); catalyst: Cardiolipin synthase (CRLS1)

## Linked pathways
Glycolysis via Dihydroxyacetone phosphate

## References
PMID 16678169, PMID 21173190, PMID 22409430, PMID 18238778, PMID 16460752, PMID 24549054, PMID 7772607, PMID 14702039, PMID 17974005